Metabolic pathways - Acidovorax ebreus (part 2 of 7)
KEGG pathway dia01100
Organism: Acidovorax ebreus (Prokaryotes > Bacteria > Betaproteobacteria > Diaphorobacter)
Projected from a reference pathway through KEGG orthologs, so not all of it need apply to this organism.

[Heme biosynthesis, plants and bacteria, glutamate => heme (module M00121, complete in this genome)]
9. Protoporphyrinogen IX <=> Protoporphyrin. Protoporphyrinogen IX + 3 Acceptor <=> Protoporphyrin + 3 Reduced acceptor (R12605, EC 1.3.99.-). Catalysed by protoporphyrinogen IX oxidase: Dtpsy_0263.
10. Protoporphyrin <=> Heme. Protoporphyrin + Fe2+ <=> Heme + 2 H+ (R00310, EC 4.98.1.1). Catalysed by protoporphyrin/coproporphyrin ferrochelatase: Dtpsy_2052.

[Glycolysis (Embden-Meyerhof pathway), glucose => pyruvate (module M00001, complete in this genome)]
1. alpha-D-Glucose <=> alpha-D-Glucose 6-phosphate. ATP + alpha-D-Glucose <=> ADP + alpha-D-Glucose 6-phosphate (R01786, EC 2.7.1.2). Catalysed by glucokinase: Dtpsy_0516.
2. alpha-D-Glucose 6-phosphate <=> D-Fructose 6-phosphate (R13199, EC 5.3.1.9). Catalysed by glucose-6-phosphate isomerase: Dtpsy_0675.
3. D-Fructose 6-phosphate <=> D-Fructose 1,6-bisphosphate. ATP + D-Fructose 6-phosphate <=> ADP + D-Fructose 1,6-bisphosphate (R00756, EC 2.7.1.11). Catalysed by ATP-dependent phosphofructokinase / diphosphate-dependent phosphofructokinase: Dtpsy_2613.
4. D-Fructose 1,6-bisphosphate <=> Glycerone phosphate + D-Glyceraldehyde 3-phosphate (R01068, EC 4.1.2.13). Catalysed by fructose-bisphosphate aldolase, class II: Dtpsy_3304.
5. Glycerone phosphate <=> D-Glyceraldehyde 3-phosphate. D-Glyceraldehyde 3-phosphate <=> Glycerone phosphate (R01015, EC 5.3.1.1). Catalysed by triosephosphate isomerase (TIM): Dtpsy_0870.
6. D-Glyceraldehyde 3-phosphate <=> 3-Phospho-D-glyceroyl phosphate. D-Glyceraldehyde 3-phosphate + Orthophosphate + NAD+ <=> 3-Phospho-D-glyceroyl phosphate + NADH + H+ (R01061, EC 1.2.1.12). Catalysed by glyceraldehyde 3-phosphate dehydrogenase (phosphorylating): Dtpsy_3310.
7. 3-Phospho-D-glyceroyl phosphate <=> 3-Phospho-D-glycerate. ATP + 3-Phospho-D-glycerate <=> ADP + 3-Phospho-D-glyceroyl phosphate (R01512, EC 2.7.2.3). Catalysed by phosphoglycerate kinase: Dtpsy_3401.
8. 3-Phospho-D-glycerate <=> 2-Phospho-D-glycerate. 2-Phospho-D-glycerate <=> 3-Phospho-D-glycerate (R01518, EC 5.4.2.11). Catalysed by 2,3-bisphosphoglycerate-dependent phosphoglycerate mutase: Dtpsy_2828; 2,3-bisphosphoglycerate-dependent phosphoglycerate mutase: Dtpsy_0502.
9. 2-Phospho-D-glycerate <=> Phosphoenolpyruvate. 2-Phospho-D-glycerate <=> Phosphoenolpyruvate + H2O (R00658, EC 4.2.1.11). Catalysed by enolase 1/2/3: Dtpsy_0912.
10. Phosphoenolpyruvate <=> Pyruvate. ATP + Pyruvate <=> ADP + Phosphoenolpyruvate (R00200, EC 2.7.1.40). Catalysed by pyruvate kinase: Dtpsy_3305.

[Lysine biosynthesis, succinyl-DAP pathway, aspartate => lysine (module M00016, complete in this genome)]
1. L-Aspartate <=> 4-Phospho-L-aspartate. ATP + L-Aspartate <=> ADP + 4-Phospho-L-aspartate (R00480, EC 2.7.2.4). Catalysed by aspartate kinase: Dtpsy_2086.
2. 4-Phospho-L-aspartate <=> L-Aspartate 4-semialdehyde. L-Aspartate 4-semialdehyde + Orthophosphate + NADP+ <=> 4-Phospho-L-aspartate + NADPH + H+ (R02291, EC 1.2.1.11). Catalysed by aspartate-semialdehyde dehydrogenase: Dtpsy_2588.
3. L-Aspartate 4-semialdehyde <=> (2S,4S)-4-Hydroxy-2,3,4,5-tetrahydrodipicolinate. L-Aspartate 4-semialdehyde + Pyruvate <=> (2S,4S)-4-Hydroxy-2,3,4,5-tetrahydrodipicolinate + H2O (R10147, EC 4.3.3.7). Catalysed by 4-hydroxy-tetrahydrodipicolinate synthase: Dtpsy_0924.
4. (2S,4S)-4-Hydroxy-2,3,4,5-tetrahydrodipicolinate <=> 2,3,4,5-Tetrahydrodipicolinate. 2,3,4,5-Tetrahydrodipicolinate + NAD+ + H2O <=> (2S,4S)-4-Hydroxy-2,3,4,5-tetrahydrodipicolinate + NADH + H+ (R04198, EC 1.17.1.8). Catalysed by 4-hydroxy-tetrahydrodipicolinate reductase: Dtpsy_3270. Alternatively: 2,3,4,5-Tetrahydrodipicolinate + NADP+ + H2O <=> (2S,4S)-4-Hydroxy-2,3,4,5-tetrahydrodipicolinate + NADPH + H+ (R04199, EC 1.17.1.8). Catalysed by 4-hydroxy-tetrahydrodipicolinate reductase: Dtpsy_3270.
5. 2,3,4,5-Tetrahydrodipicolinate <=> N-Succinyl-2-L-amino-6-oxoheptanedioate. Succinyl-CoA + 2,3,4,5-Tetrahydrodipicolinate + H2O <=> CoA + N-Succinyl-2-L-amino-6-oxoheptanedioate (R04365, EC 2.3.1.117). Catalysed by 2,3,4,5-tetrahydropyridine-2,6-dicarboxylate N-succinyltransferase: Dtpsy_1890.
6. N-Succinyl-2-L-amino-6-oxoheptanedioate <=> N-Succinyl-LL-2,6-diaminoheptanedioate. N-Succinyl-LL-2,6-diaminoheptanedioate + 2-Oxoglutarate <=> N-Succinyl-2-L-amino-6-oxoheptanedioate + L-Glutamate (R04475, EC 2.6.1.17). Catalysed by acetylornithine/N-succinyldiaminopimelate aminotransferase: Dtpsy_2429; N-succinyldiaminopimelate aminotransferase: Dtpsy_1889.
7. N-Succinyl-LL-2,6-diaminoheptanedioate <=> LL-2,6-Diaminoheptanedioate. N-Succinyl-LL-2,6-diaminoheptanedioate + H2O <=> Succinate + LL-2,6-Diaminoheptanedioate (R02734, EC 3.5.1.18). Catalysed by succinyl-diaminopimelate desuccinylase: Dtpsy_1892.
8. LL-2,6-Diaminoheptanedioate <=> meso-2,6-Diaminoheptanedioate (R02735, EC 5.1.1.7). Catalysed by diaminopimelate epimerase: Dtpsy_2998.
9. meso-2,6-Diaminoheptanedioate <=> L-Lysine. meso-2,6-Diaminoheptanedioate <=> L-Lysine + CO2 (R00451, EC 4.1.1.20). Catalysed by diaminopimelate decarboxylase: Dtpsy_0696.

[Cobalamin biosynthesis, cobyrinate a,c-diamide => cobalamin (module M00122, complete in this genome)]
1. Cob(II)yrinate a,c diamide <=> Adenosyl cobyrinate a,c diamide. 2 ATP + 2 Cob(II)yrinate a,c diamide + [Reduced NADPH---hemoprotein reductase] <=> 2 Triphosphate + 2 Adenosyl cobyrinate a,c diamide + [Oxidized NADPH---hemoprotein reductase] (R12184, EC 2.5.1.17). Catalysed by cob(I)alamin adenosyltransferase: Dtpsy_0063; cob(I)alamin adenosyltransferase: Dtpsy_1018.
2. Adenosyl cobyrinate a,c diamide <=> Adenosyl cobyrinate hexaamide. Adenosyl cobyrinate a,c diamide + 4 L-Glutamine + 4 ATP + 4 H2O <=> Adenosyl cobyrinate hexaamide + 4 L-Glutamate + 4 Orthophosphate + 4 ADP (R05225, EC 6.3.5.10). Catalysed by adenosylcobyric acid synthase: Dtpsy_2529.
3. Adenosyl cobyrinate hexaamide <=> Adenosyl cobinamide. ATP + Adenosyl cobyrinate hexaamide + (R)-1-Aminopropan-2-ol <=> ADP + Orthophosphate + Adenosyl cobinamide (R07302, EC 6.3.1.10). Catalysed by adenosylcobinamide-phosphate synthase: Dtpsy_2533, Dtpsy_2698.
4. Adenosyl cobinamide <=> Adenosyl cobinamide phosphate. Adenosyl cobinamide + ATP <=> Adenosyl cobinamide phosphate + ADP (R05221, EC 2.7.1.156). Catalysed by adenosylcobinamide kinase / adenosylcobinamide-phosphate guanylyltransferase: Dtpsy_1014. Alternatively: Adenosyl cobinamide + GTP <=> Adenosyl cobinamide phosphate + GDP (R06558, EC 2.7.1.156). Catalysed by adenosylcobinamide kinase / adenosylcobinamide-phosphate guanylyltransferase: Dtpsy_1014.
* Alternative to steps 3-4: Adenosyl cobyrinate hexaamide <=> Adenosyl cobinamide phosphate. Adenosyl cobyrinate hexaamide + D-1-Aminopropan-2-ol O-phosphate + ATP <=> Adenosyl cobinamide phosphate + ADP + Orthophosphate (R06529, EC 6.3.1.10). Catalysed by adenosylcobinamide-phosphate synthase: Dtpsy_2533, Dtpsy_2698.
5. Adenosyl cobinamide phosphate <=> Adenosine-GDP-cobinamide. Adenosyl cobinamide phosphate + GTP <=> Adenosine-GDP-cobinamide + Diphosphate (R05222, EC 2.7.7.62). Catalysed by adenosylcobinamide kinase / adenosylcobinamide-phosphate guanylyltransferase: Dtpsy_1014.
6. New starting compound: Dimethylbenzimidazole <=> N1-(5-Phospho-alpha-D-ribosyl)-5,6-dimethylbenzimidazole. Nicotinate D-ribonucleotide + Dimethylbenzimidazole <=> Nicotinate + N1-(5-Phospho-alpha-D-ribosyl)-5,6-dimethylbenzimidazole + H+ (R04148, EC 2.4.2.21). Catalysed by nicotinate-nucleotide--dimethylbenzimidazole phosphoribosyltransferase: Dtpsy_2527.
7. N1-(5-Phospho-alpha-D-ribosyl)-5,6-dimethylbenzimidazole <=> alpha-Ribazole. N1-(5-Phospho-alpha-D-ribosyl)-5,6-dimethylbenzimidazole + H2O <=> alpha-Ribazole + Orthophosphate (R04594, EC 3.1.3.73). Catalysed by alpha-ribazole phosphatase: Dtpsy_0656.
8. Adenosine-GDP-cobinamide + alpha-Ribazole <=> Cobamide coenzyme. Cobamide coenzyme + GMP <=> Adenosine-GDP-cobinamide + alpha-Ribazole (R05223, EC 2.7.8.26). Catalysed by adenosylcobinamide-GDP ribazoletransferase: Dtpsy_0657.

[Riboflavin biosynthesis, plants and bacteria, GTP => riboflavin/FMN/FAD (module M00125, complete in this genome)]
1. GTP <=> 2,5-Diamino-6-(5-phospho-D-ribosylamino)pyrimidin-4(3H)-one. GTP + 4 H2O <=> Formate + 2,5-Diamino-6-(5-phospho-D-ribosylamino)pyrimidin-4(3H)-one + 2 Orthophosphate (R00425, EC 3.5.4.25). Catalysed by 3,4-dihydroxy 2-butanone 4-phosphate synthase / GTP cyclohydrolase II: Dtpsy_2256.
2. 2,5-Diamino-6-(5-phospho-D-ribosylamino)pyrimidin-4(3H)-one <=> 5-Amino-6-(5'-phosphoribosylamino)uracil. 2,5-Diamino-6-(5-phospho-D-ribosylamino)pyrimidin-4(3H)-one + H2O <=> 5-Amino-6-(5'-phosphoribosylamino)uracil + Ammonia (R03459, EC 3.5.4.26). Catalysed by diaminohydroxyphosphoribosylaminopyrimidine deaminase / 5-amino-6-(5-phosphoribosylamino)uracil reductase: Dtpsy_2542.
3. 5-Amino-6-(5'-phosphoribosylamino)uracil <=> 5-Amino-6-(5'-phospho-D-ribitylamino)uracil. 5-Amino-6-(5'-phospho-D-ribitylamino)uracil + NADP+ <=> 5-Amino-6-(5'-phosphoribosylamino)uracil + NADPH + H+ (R03458, EC 1.1.1.193). Catalysed by diaminohydroxyphosphoribosylaminopyrimidine deaminase / 5-amino-6-(5-phosphoribosylamino)uracil reductase: Dtpsy_2542.
4. 5-Amino-6-(5'-phospho-D-ribitylamino)uracil <=> 5-Amino-6-(1-D-ribitylamino)uracil. 5-Amino-6-(5'-phospho-D-ribitylamino)uracil + H2O <=> 5-Amino-6-(1-D-ribitylamino)uracil + Orthophosphate (R07280, EC 3.1.3.104). Catalysed by FMN hydrolase / 5-amino-6-(5-phospho-D-ribitylamino)uracil phosphatase: Dtpsy_2051.
5. New starting compound: D-Ribulose 5-phosphate <=> L-3,4-Dihydroxybutan-2-one 4-phosphate. D-Ribulose 5-phosphate <=> L-3,4-Dihydroxybutan-2-one 4-phosphate + Formate (R07281, EC 4.1.99.12). Catalysed by 3,4-dihydroxy 2-butanone 4-phosphate synthase: Dtpsy_1613; 3,4-dihydroxy 2-butanone 4-phosphate synthase / GTP cyclohydrolase II: Dtpsy_2256.
6. 5-Amino-6-(1-D-ribitylamino)uracil + L-3,4-Dihydroxybutan-2-one 4-phosphate <=> 6,7-Dimethyl-8-(D-ribityl)lumazine. 5-Amino-6-(1-D-ribitylamino)uracil + L-3,4-Dihydroxybutan-2-one 4-phosphate <=> 6,7-Dimethyl-8-(D-ribityl)lumazine + 2 H2O + Orthophosphate (R04457, EC 2.5.1.78). Catalysed by 6,7-dimethyl-8-ribityllumazine synthase: Dtpsy_2257.
7. 6,7-Dimethyl-8-(D-ribityl)lumazine <=> Riboflavin. 2 6,7-Dimethyl-8-(D-ribityl)lumazine <=> Riboflavin + 5-Amino-6-(1-D-ribitylamino)uracil (R00066, EC 2.5.1.9). Catalysed by riboflavin synthase: Dtpsy_3429.
8. Riboflavin <=> FMN. ATP + Riboflavin <=> ADP + FMN (R00549, EC 2.7.1.26). Catalysed by riboflavin kinase / FMN adenylyltransferase: Dtpsy_2734.
9. FMN <=> FAD. ATP + FMN <=> Diphosphate + FAD (R00161, EC 2.7.7.2). Catalysed by riboflavin kinase / FMN adenylyltransferase: Dtpsy_2734.

[Histidine biosynthesis, PRPP => histidine (module M00026, complete in this genome)]
1. 5-Phospho-alpha-D-ribose 1-diphosphate <=> 1-(5-Phospho-D-ribosyl)-ATP. 1-(5-Phospho-D-ribosyl)-ATP + Diphosphate <=> ATP + 5-Phospho-alpha-D-ribose 1-diphosphate (R01071, EC 2.4.2.17). Catalysed by ATP phosphoribosyltransferase: Dtpsy_0726; ATP phosphoribosyltransferase regulatory subunit: Dtpsy_1100.
2. 1-(5-Phospho-D-ribosyl)-ATP <=> Phosphoribosyl-AMP. 1-(5-Phospho-D-ribosyl)-ATP + H2O <=> Phosphoribosyl-AMP + Diphosphate (R04035, EC 3.6.1.31). Catalysed by phosphoribosyl-ATP pyrophosphohydrolase: Dtpsy_0740.
3. Phosphoribosyl-AMP <=> 5-(5-Phospho-D-ribosylaminoformimino)-1-(5-phosphoribosyl)-imidazole-4-carboxamide. Phosphoribosyl-AMP + H2O <=> 5-(5-Phospho-D-ribosylaminoformimino)-1-(5-phosphoribosyl)-imidazole-4-carboxamide (R04037, EC 3.5.4.19). Catalysed by phosphoribosyl-AMP cyclohydrolase: Dtpsy_0739.
4. 5-(5-Phospho-D-ribosylaminoformimino)-1-(5-phosphoribosyl)-imidazole-4-carboxamide <=> N-(5'-Phospho-D-1'-ribulosylformimino)-5-amino-1-(5''-phospho-D-ribosyl)-4-imidazolecarboxamide (R04640, EC 5.3.1.16). Catalysed by phosphoribosylformimino-5-aminoimidazole carboxamide ribotide isomerase: Dtpsy_0732.
5. N-(5'-Phospho-D-1'-ribulosylformimino)-5-amino-1-(5''-phospho-D-ribosyl)-4-imidazolecarboxamide <=> D-erythro-1-(Imidazol-4-yl)glycerol 3-phosphate. N-(5'-Phospho-D-1'-ribulosylformimino)-5-amino-1-(5''-phospho-D-ribosyl)-4-imidazolecarboxamide + L-Glutamine <=> D-erythro-1-(Imidazol-4-yl)glycerol 3-phosphate + 1-(5'-Phosphoribosyl)-5-amino-4-imidazolecarboxamide + L-Glutamate (R04558, EC 4.3.2.10). Catalysed by imidazole glycerol-phosphate synthase subunit HisF: Dtpsy_0738; imidazole glycerol-phosphate synthase subunit HisH: Dtpsy_0731.
6. D-erythro-1-(Imidazol-4-yl)glycerol 3-phosphate <=> 3-(Imidazol-4-yl)-2-oxopropyl phosphate. D-erythro-1-(Imidazol-4-yl)glycerol 3-phosphate <=> 3-(Imidazol-4-yl)-2-oxopropyl phosphate + H2O (R03457, EC 4.2.1.19). Catalysed by imidazoleglycerol-phosphate dehydratase: Dtpsy_0730.
7. 3-(Imidazol-4-yl)-2-oxopropyl phosphate <=> L-Histidinol phosphate. L-Histidinol phosphate + 2-Oxoglutarate <=> 3-(Imidazol-4-yl)-2-oxopropyl phosphate + L-Glutamate (R03243, EC 2.6.1.9). Catalysed by histidinol-phosphate aminotransferase: Dtpsy_0729, Dtpsy_2532.
8. L-Histidinol phosphate <=> L-Histidinol. Reaction R03013. No gene is listed for this step.
9. L-Histidinol <=> L-Histidinal. L-Histidinol + NAD+ <=> L-Histidinal + NADH + H+ (R03012, EC 1.1.1.23). Catalysed by histidinol dehydrogenase: Dtpsy_0727.
10. L-Histidinal <=> L-Histidine. L-Histidinal + H2O + NAD+ <=> L-Histidine + NADH + H+ (R01163, EC 1.1.1.23). Catalysed by histidinol dehydrogenase: Dtpsy_0727.

[Gluconeogenesis, oxaloacetate => fructose-6P (module M00003, complete in this genome)]
1. Oxaloacetate <=> Phosphoenolpyruvate. GTP + Oxaloacetate <=> GDP + Phosphoenolpyruvate + CO2 (R00431, EC 4.1.1.32). Catalysed by phosphoenolpyruvate carboxykinase (GTP): Dtpsy_0097. Alternatively: ITP + Oxaloacetate <=> IDP + Phosphoenolpyruvate + CO2 (R00726, EC 4.1.1.32). Catalysed by phosphoenolpyruvate carboxykinase (GTP): Dtpsy_0097.
2. Phosphoenolpyruvate <=> 2-Phospho-D-glycerate. Reaction R00658 (Dtpsy_0912), as in step 9 of module M00001.
3. 2-Phospho-D-glycerate <=> 3-Phospho-D-glycerate. Reaction R01518 (Dtpsy_2828, Dtpsy_0502), as in step 8 of module M00001.
4. 3-Phospho-D-glycerate <=> 3-Phospho-D-glyceroyl phosphate. Reaction R01512 (Dtpsy_3401), as in step 7 of module M00001.
5. 3-Phospho-D-glyceroyl phosphate <=> D-Glyceraldehyde 3-phosphate. Reaction R01061 (Dtpsy_3310), as in step 6 of module M00001.
6. D-Glyceraldehyde 3-phosphate <=> Glycerone phosphate. Reaction R01015 (Dtpsy_0870), as in step 5 of module M00001.
7. Glycerone phosphate + D-Glyceraldehyde 3-phosphate <=> D-Fructose 1,6-bisphosphate. Reaction R01068 (Dtpsy_3304), as in step 4 of module M00001.
8. D-Fructose 1,6-bisphosphate <=> D-Fructose 6-phosphate. D-Fructose 1,6-bisphosphate + H2O <=> D-Fructose 6-phosphate + Orthophosphate (R00762, EC 3.1.3.11). Catalysed by fructose-1,6-bisphosphatase I: Dtpsy_2250.

[Deoxyribonucleotide biosynthesis, ADP/GDP/CDP/UDP => dATP/dGTP/dCTP/dUTP (module M00053, complete in this genome)]
1. ADP <=> dADP. dADP + Thioredoxin disulfide + H2O <=> Thioredoxin + ADP (R02017, EC 1.17.4.1). Catalysed by ribonucleoside-diphosphate reductase alpha chain: Dtpsy_0422, Dtpsy_2942; ribonucleoside-diphosphate reductase beta chain: Dtpsy_2943.
2. dADP <=> dATP. ATP + dADP <=> ADP + dATP (R01137, EC 2.7.4.6). Catalysed by nucleoside-diphosphate kinase: Dtpsy_1086.
3. New starting compound: GDP <=> dGDP. dGDP + Thioredoxin disulfide + H2O <=> GDP + Thioredoxin (R02019, EC 1.17.4.1). Catalysed by ribonucleoside-diphosphate reductase alpha chain: Dtpsy_0422, Dtpsy_2942; ribonucleoside-diphosphate reductase beta chain: Dtpsy_2943.
4. dGDP <=> dGTP. ATP + dGDP <=> ADP + dGTP (R01857, EC 2.7.4.6). Catalysed by nucleoside-diphosphate kinase: Dtpsy_1086.
5. New starting compound: CDP <=> dCDP. dCDP + Thioredoxin disulfide + H2O <=> Thioredoxin + CDP (R02024, EC 1.17.4.1). Catalysed by ribonucleoside-diphosphate reductase alpha chain: Dtpsy_0422, Dtpsy_2942; ribonucleoside-diphosphate reductase beta chain: Dtpsy_2943.
6. dCDP <=> dCTP. ATP + dCDP <=> ADP + dCTP (R02326, EC 2.7.4.6). Catalysed by nucleoside-diphosphate kinase: Dtpsy_1086.
7. New starting compound: UDP <=> dUDP. dUDP + Thioredoxin disulfide + H2O <=> Thioredoxin + UDP (R02018, EC 1.17.4.1). Catalysed by ribonucleoside-diphosphate reductase alpha chain: Dtpsy_0422, Dtpsy_2942; ribonucleoside-diphosphate reductase beta chain: Dtpsy_2943.
8. dUDP <=> dUTP. ATP + dUDP <=> ADP + dUTP (R02331, EC 2.7.4.6). Catalysed by nucleoside-diphosphate kinase: Dtpsy_1086.

[Methylcitrate cycle (module M00982, complete in this genome)]
1. Oxaloacetate + Propanoyl-CoA <=> 2-Methylcitrate. 2-Methylcitrate + CoA <=> Propanoyl-CoA + Oxaloacetate + H2O (R00931, EC 2.3.3.5). Catalysed by 2-methylcitrate synthase: Dtpsy_2079.
2. 2-Methylcitrate <=> 2-Methyl-trans-aconitate. 2-Methylcitrate <=> 2-Methyl-trans-aconitate + H2O (R11263, EC 4.2.1.117). Catalysed by 2-methylcitrate dehydratase (2-methyl-trans-aconitate forming): Dtpsy_2080.
3. 2-Methyl-trans-aconitate <=> (Z)-But-2-ene-1,2,3-tricarboxylate (R11264, EC 5.3.3.-). Catalysed by 2-methylaconitate isomerase: Dtpsy_2081.
4. (Z)-But-2-ene-1,2,3-tricarboxylate <=> (2S,3R)-3-Hydroxybutane-1,2,3-tricarboxylate. (2S,3R)-3-Hydroxybutane-1,2,3-tricarboxylate <=> (Z)-But-2-ene-1,2,3-tricarboxylate + H2O (R04425, EC 4.2.1.99). Catalysed by aconitate hydratase 2 / 2-methylisocitrate dehydratase: Dtpsy_2277.
5. (2S,3R)-3-Hydroxybutane-1,2,3-tricarboxylate <=> Succinate. (2S,3R)-3-Hydroxybutane-1,2,3-tricarboxylate <=> Pyruvate + Succinate (R00409, EC 4.1.3.30). Catalysed by isocitrate/methylisocitrate lyase: Dtpsy_1447.
6. Succinate <=> Fumarate. Reaction R02164 (Dtpsy_2285, Dtpsy_2286, Dtpsy_2283, Dtpsy_2284), as in step 8 of module M00009.
7. Fumarate <=> (S)-Malate. Reaction R01082 (Dtpsy_0974, Dtpsy_0975), as in step 9 of module M00009.
8. (S)-Malate <=> Oxaloacetate. Reaction R00342 (Dtpsy_2281), as in step 10 of module M00009.

[Shikimate pathway, phosphoenolpyruvate + erythrose-4P => chorismate (module M00022, complete in this genome)]
1. Phosphoenolpyruvate + D-Erythrose 4-phosphate <=> 2-Dehydro-3-deoxy-D-arabino-heptonate 7-phosphate. Phosphoenolpyruvate + D-Erythrose 4-phosphate + H2O <=> 2-Dehydro-3-deoxy-D-arabino-heptonate 7-phosphate + Orthophosphate (R01826, EC 2.5.1.54). Catalysed by 3-deoxy-7-phosphoheptulonate synthase: Dtpsy_0020, Dtpsy_2954.
2. 2-Dehydro-3-deoxy-D-arabino-heptonate 7-phosphate <=> 3-Dehydroquinate. 2-Dehydro-3-deoxy-D-arabino-heptonate 7-phosphate <=> 3-Dehydroquinate + Orthophosphate (R03083, EC 4.2.3.4). Catalysed by 3-dehydroquinate synthase: Dtpsy_0704.
3. 3-Dehydroquinate <=> 3-Dehydroshikimate. 3-Dehydroquinate <=> 3-Dehydroshikimate + H2O (R03084, EC 4.2.1.10). Catalysed by 3-dehydroquinate dehydratase II: Dtpsy_2104.
4. 3-Dehydroshikimate <=> Shikimate. Shikimate + NADP+ <=> 3-Dehydroshikimate + NADPH + H+ (R02413, EC 1.1.1.25). Catalysed by shikimate dehydrogenase: Dtpsy_2966.
5. Shikimate <=> Shikimate 3-phosphate. ATP + Shikimate <=> ADP + Shikimate 3-phosphate (R02412, EC 2.7.1.71). Catalysed by shikimate kinase: Dtpsy_0168.
6. Shikimate 3-phosphate <=> 5-O-(1-Carboxyvinyl)-3-phosphoshikimate. Phosphoenolpyruvate + Shikimate 3-phosphate <=> Orthophosphate + 5-O-(1-Carboxyvinyl)-3-phosphoshikimate (R03460, EC 2.5.1.19). Catalysed by 3-phosphoshikimate 1-carboxyvinyltransferase: Dtpsy_1392.
7. 5-O-(1-Carboxyvinyl)-3-phosphoshikimate <=> Chorismate. 5-O-(1-Carboxyvinyl)-3-phosphoshikimate <=> Chorismate + Orthophosphate (R01714, EC 4.2.3.5). Catalysed by chorismate synthase: Dtpsy_2046.

[UDP-MurNAc biosynthesis, Fru-6P => UDP-MurNAc (module M00995, complete in this genome)]
1. D-Fructose 6-phosphate <=> D-Glucosamine 6-phosphate. L-Glutamine + D-Fructose 6-phosphate <=> L-Glutamate + D-Glucosamine 6-phosphate (R00768, EC 2.6.1.16). Catalysed by glutamine---fructose-6-phosphate transaminase (isomerizing): Dtpsy_0620.
2. D-Glucosamine 6-phosphate <=> alpha-D-Glucosamine 1-phosphate. alpha-D-Glucosamine 1-phosphate <=> D-Glucosamine 6-phosphate (R02060, EC 5.4.2.10). Catalysed by phosphoglucosamine mutase: Dtpsy_1477.
3. alpha-D-Glucosamine 1-phosphate <=> N-Acetyl-alpha-D-glucosamine 1-phosphate. Acetyl-CoA + alpha-D-Glucosamine 1-phosphate <=> CoA + N-Acetyl-alpha-D-glucosamine 1-phosphate (R05332, EC 2.3.1.157). Catalysed by bifunctional UDP-N-acetylglucosamine pyrophosphorylase / glucosamine-1-phosphate N-acetyltransferase: Dtpsy_0615.
4. N-Acetyl-alpha-D-glucosamine 1-phosphate <=> UDP-N-acetyl-alpha-D-glucosamine. UTP + N-Acetyl-alpha-D-glucosamine 1-phosphate <=> Diphosphate + UDP-N-acetyl-alpha-D-glucosamine (R00416, EC 2.7.7.23). Catalysed by bifunctional UDP-N-acetylglucosamine pyrophosphorylase / glucosamine-1-phosphate N-acetyltransferase: Dtpsy_0615.
5. UDP-N-acetyl-alpha-D-glucosamine <=> UDP-N-acetyl-3-(1-carboxyvinyl)-D-glucosamine. Phosphoenolpyruvate + UDP-N-acetyl-alpha-D-glucosamine <=> UDP-N-acetyl-3-(1-carboxyvinyl)-D-glucosamine + Orthophosphate (R00660, EC 2.5.1.7). Catalysed by UDP-N-acetylglucosamine 1-carboxyvinyltransferase: Dtpsy_0341, Dtpsy_0725.
6. UDP-N-acetyl-3-(1-carboxyvinyl)-D-glucosamine <=> UDP-N-acetylmuramate. UDP-N-acetylmuramate + NAD+ <=> UDP-N-acetyl-3-(1-carboxyvinyl)-D-glucosamine + NADH + H+ (R03191, EC 1.3.1.98). Catalysed by UDP-N-acetylmuramate dehydrogenase: Dtpsy_2239. Alternatively: UDP-N-acetylmuramate + NADP+ <=> UDP-N-acetyl-3-(1-carboxyvinyl)-D-glucosamine + NADPH + H+ (R03192, EC 1.3.1.98). Catalysed by UDP-N-acetylmuramate dehydrogenase: Dtpsy_2239.

[Tryptophan biosynthesis, chorismate => tryptophan (module M00023, complete in this genome)]
1. Chorismate <=> Anthranilate. Chorismate + Ammonia <=> Anthranilate + Pyruvate + H2O (R00985, EC 4.1.3.27). Catalysed by anthranilate synthase component I: Dtpsy_0356; anthranilate synthase component II: Dtpsy_0358. Alternatively: Chorismate + L-Glutamine <=> Anthranilate + Pyruvate + L-Glutamate (R00986, EC 4.1.3.27). Catalysed by anthranilate synthase component I: Dtpsy_0356; anthranilate synthase component II: Dtpsy_0358.
2. Anthranilate <=> N-(5-Phospho-D-ribosyl)anthranilate. N-(5-Phospho-D-ribosyl)anthranilate + Diphosphate <=> Anthranilate + 5-Phospho-alpha-D-ribose 1-diphosphate (R01073, EC 2.4.2.18). Catalysed by anthranilate phosphoribosyltransferase: Dtpsy_0359.
3. N-(5-Phospho-D-ribosyl)anthranilate <=> 1-(2-Carboxyphenylamino)-1-deoxy-D-ribulose 5-phosphate (R03509, EC 5.3.1.24). Catalysed by phosphoribosylanthranilate isomerase: Dtpsy_2591.
4. 1-(2-Carboxyphenylamino)-1-deoxy-D-ribulose 5-phosphate <=> Indoleglycerol phosphate. 1-(2-Carboxyphenylamino)-1-deoxy-D-ribulose 5-phosphate <=> Indoleglycerol phosphate + CO2 + H2O (R03508, EC 4.1.1.48). Catalysed by indole-3-glycerol phosphate synthase: Dtpsy_0361.
5. Indoleglycerol phosphate <=> L-Tryptophan. L-Serine + Indoleglycerol phosphate <=> L-Tryptophan + D-Glyceraldehyde 3-phosphate + H2O (R02722, EC 4.2.1.20). Catalysed by tryptophan synthase alpha chain: Dtpsy_2593; tryptophan synthase beta chain: Dtpsy_1800, Dtpsy_2592.

[Glyoxylate cycle (module M00012, complete in this genome)]
1. Acetyl-CoA + Oxaloacetate <=> Citrate. Reaction R00351 (Dtpsy_2288, Dtpsy_2079), as in step 1 of module M00009.
2. Citrate <=> cis-Aconitate. Reaction R01325 (Dtpsy_1066, Dtpsy_2277), as in step 2 of module M00009.
3. cis-Aconitate <=> Isocitrate. Reaction R01900 (Dtpsy_1066, Dtpsy_2277), as in step 2 of module M00009.
4. Isocitrate <=> Glyoxylate. Isocitrate <=> Succinate + Glyoxylate (R00479, EC 4.1.3.1). Catalysed by isocitrate/methylisocitrate lyase: Dtpsy_1447.
5. Acetyl-CoA + Glyoxylate <=> (S)-Malate. (S)-Malate + CoA <=> Acetyl-CoA + H2O + Glyoxylate (R00472, EC 2.3.3.9). Catalysed by malate synthase: Dtpsy_0327.
6. (S)-Malate <=> Oxaloacetate. Reaction R00342 (Dtpsy_2281), as in step 10 of module M00009.

[Threonine biosynthesis, aspartate => homoserine => threonine (module M00018, complete in this genome)]
1. L-Aspartate <=> 4-Phospho-L-aspartate. Reaction R00480 (Dtpsy_2086), as in step 1 of module M00016.
2. 4-Phospho-L-aspartate <=> L-Aspartate 4-semialdehyde. Reaction R02291 (Dtpsy_2588), as in step 2 of module M00016.
3. L-Aspartate 4-semialdehyde <=> L-Homoserine. L-Homoserine + NAD+ <=> L-Aspartate 4-semialdehyde + NADH + H+ (R01773, EC 1.1.1.3). Catalysed by homoserine dehydrogenase: Dtpsy_0012, Dtpsy_2559. Alternatively: L-Homoserine + NADP+ <=> L-Aspartate 4-semialdehyde + NADPH + H+ (R01775, EC 1.1.1.3). Catalysed by homoserine dehydrogenase: Dtpsy_0012, Dtpsy_2559.
4. L-Homoserine <=> O-Phospho-L-homoserine. ATP + L-Homoserine <=> ADP + O-Phospho-L-homoserine (R01771, EC 2.7.1.39). Catalysed by homoserine kinase type II: Dtpsy_2672.
5. O-Phospho-L-homoserine <=> L-Threonine. O-Phospho-L-homoserine + H2O <=> L-Threonine + Orthophosphate (R01466, EC 4.2.3.1). Catalysed by threonine synthase: Dtpsy_2558.

[Pyrimidine deoxyribonucleotide biosynthesis, UDP => dTTP (module M00938, complete in this genome)]
1. UDP <=> dUDP. Reaction R02018 (Dtpsy_0422, Dtpsy_2942, Dtpsy_2943), as in step 7 of module M00053.
2. dUDP <=> dUTP. Reaction R02331 (Dtpsy_1086), as in step 8 of module M00053.
3. dUTP <=> dUMP. dUTP + H2O <=> dUMP + Diphosphate (R02100, EC 3.6.1.23). Catalysed by dUTP diphosphatase: Dtpsy_0917.
4. dUMP <=> dTMP. dUMP + 5,10-Methylenetetrahydrofolate <=> Dihydrofolate + dTMP (R02101, EC 2.1.1.45). Catalysed by thymidylate synthase: Dtpsy_1116.
5. dTMP <=> dTDP. ATP + dTMP <=> ADP + dTDP (R02094, EC 2.7.4.9). Catalysed by dTMP kinase: Dtpsy_1987.
6. dTDP <=> dTTP. ATP + dTDP <=> ADP + dTTP (R02093, EC 2.7.4.6). Catalysed by nucleoside-diphosphate kinase: Dtpsy_1086.

[Adenine ribonucleotide degradation, AMP => Urate (module M00958, complete in this genome)]
1. AMP <=> IMP. Reaction R00181. No gene is listed for this step.
2. IMP <=> Inosine. IMP + H2O <=> Inosine + Orthophosphate (R01126, EC 3.1.3.5). Catalysed by 5'-nucleotidase: Dtpsy_0641; 5'/3'-nucleotidase: Dtpsy_1080; 5'-nucleotidase / UDP-sugar diphosphatase: Dtpsy_0670.
3. From the substrate of step 1: AMP <=> Adenosine. AMP + H2O <=> Adenosine + Orthophosphate (R00183, EC 3.1.3.5). Catalysed by 5'-nucleotidase: Dtpsy_0641; 5'/3'-nucleotidase: Dtpsy_1080; 5'-nucleotidase / UDP-sugar diphosphatase: Dtpsy_0670.
4. Adenosine <=> Inosine. Adenosine + H2O <=> Inosine + Ammonia (R01560, EC 3.5.4.4). Catalysed by purine-nucleoside/S-methyl-5'-thioadenosine phosphorylase / adenosine deaminase: Dtpsy_1679.
5. Inosine <=> Hypoxanthine. Inosine + Orthophosphate <=> Hypoxanthine + alpha-D-Ribose 1-phosphate (R01863, EC 2.4.2.1). Catalysed by purine-nucleoside/S-methyl-5'-thioadenosine phosphorylase / adenosine deaminase: Dtpsy_1679; purine/pyrimidine-nucleoside phosphorylase: Dtpsy_2232.
6. Hypoxanthine <=> Xanthine. Hypoxanthine + NAD+ + H2O <=> Xanthine + NADH + H+ (R01768, EC 1.17.1.4). Catalysed by xanthine dehydrogenase small subunit: Dtpsy_2448; xanthine dehydrogenase large subunit: Dtpsy_2449.
7. Xanthine <=> Urate. Xanthine + NAD+ + H2O <=> Urate + NADH + H+ (R02103, EC 1.17.1.4). Catalysed by xanthine dehydrogenase small subunit: Dtpsy_2448; xanthine dehydrogenase large subunit: Dtpsy_2449.

[Ornithine biosynthesis, glutamate => ornithine (module M00028, complete in this genome)]
1. L-Glutamate <=> N-Acetyl-L-glutamate. Acetyl-CoA + L-Glutamate <=> CoA + N-Acetyl-L-glutamate (R00259, EC 2.3.1.1). Catalysed by glutamate N-acetyltransferase / amino-acid N-acetyltransferase: Dtpsy_0760; amino-acid N-acetyltransferase: Dtpsy_1530.
2. N-Acetyl-L-glutamate <=> N-Acetyl-L-glutamate 5-phosphate. ATP + N-Acetyl-L-glutamate <=> ADP + N-Acetyl-L-glutamate 5-phosphate (R02649, EC 2.7.2.8). Catalysed by acetylglutamate kinase: Dtpsy_0568.
3. N-Acetyl-L-glutamate 5-phosphate <=> N-Acetyl-L-glutamate 5-semialdehyde. N-Acetyl-L-glutamate 5-semialdehyde + Orthophosphate + NADP+ <=> N-Acetyl-L-glutamate 5-phosphate + NADPH + H+ (R03443, EC 1.2.1.38). Catalysed by N-acetyl-gamma-glutamyl-phosphate reductase: Dtpsy_3393.
4. N-Acetyl-L-glutamate 5-semialdehyde <=> N-Acetylornithine. N-Acetylornithine + 2-Oxoglutarate <=> N-Acetyl-L-glutamate 5-semialdehyde + L-Glutamate (R02283, EC 2.6.1.11). Catalysed by acetylornithine/N-succinyldiaminopimelate aminotransferase: Dtpsy_2429.
5. N-Acetylornithine <=> L-Ornithine. N-Acetylornithine + L-Glutamate <=> L-Ornithine + N-Acetyl-L-glutamate (R02282, EC 2.3.1.35). Catalysed by glutamate N-acetyltransferase / amino-acid N-acetyltransferase: Dtpsy_0760.

[Guanine ribonucleotide biosynthesis, IMP => GDP,GTP (module M00050, complete in this genome)]
1. IMP <=> Xanthosine 5'-phosphate. IMP + NAD+ + H2O <=> Xanthosine 5'-phosphate + NADH + H+ (R01130, EC 1.1.1.205). Catalysed by IMP dehydrogenase: Dtpsy_1260.
2. Xanthosine 5'-phosphate <=> GMP. ATP + Xanthosine 5'-phosphate + Ammonia <=> AMP + Diphosphate + GMP (R01230, EC 6.3.5.2). Catalysed by GMP synthase (glutamine-hydrolysing): Dtpsy_1261. Alternatively: ATP + Xanthosine 5'-phosphate + L-Glutamine + H2O <=> AMP + Diphosphate + GMP + L-Glutamate (R01231, EC 6.3.5.2). Catalysed by GMP synthase (glutamine-hydrolysing): Dtpsy_1261.
3. GMP <=> GDP. ATP + GMP <=> ADP + GDP (R00332, EC 2.7.4.8). Catalysed by guanylate kinase: Dtpsy_0862.
4. GDP <=> GTP. ATP + GDP <=> ADP + GTP (R00330, EC 2.7.4.6). Catalysed by nucleoside-diphosphate kinase: Dtpsy_1086.

[Pyrimidine ribonucleotide biosynthesis, UMP => UDP/UTP,CDP/CTP (module M00052, complete in this genome)]
1. UMP <=> UDP. ATP + UMP <=> ADP + UDP (R00158, EC 2.7.4.22). Catalysed by uridylate kinase: Dtpsy_1225.
2. UDP <=> UTP. ATP + UDP <=> ADP + UTP (R00156, EC 2.7.4.6). Catalysed by nucleoside-diphosphate kinase: Dtpsy_1086.
3. UTP <=> CTP. ATP + UTP + Ammonia <=> ADP + Orthophosphate + CTP (R00571, EC 6.3.4.2). Catalysed by CTP synthase: Dtpsy_0915. Alternatively: ATP + UTP + L-Glutamine + H2O <=> ADP + Orthophosphate + CTP + L-Glutamate (R00573, EC 6.3.4.2). Catalysed by CTP synthase: Dtpsy_0915.
4. CTP <=> CDP. ATP + CDP <=> ADP + CTP (R00570, EC 2.7.4.6). Catalysed by nucleoside-diphosphate kinase: Dtpsy_1086.

[Pantothenate biosynthesis, valine/L-aspartate => pantothenate (module M00119, complete in this genome)]
1. L-Valine <=> 3-Methyl-2-oxobutanoic acid. Reaction R01214 (Dtpsy_0201), as in step 5 of module M00019.
2. 3-Methyl-2-oxobutanoic acid <=> 2-Dehydropantoate. 5,10-Methylenetetrahydrofolate + 3-Methyl-2-oxobutanoic acid + H2O <=> Tetrahydrofolate + 2-Dehydropantoate (R01226, EC 2.1.2.11). Catalysed by 3-methyl-2-oxobutanoate hydroxymethyltransferase: Dtpsy_2822.
3. 2-Dehydropantoate <=> (R)-Pantoate. (R)-Pantoate + NADP+ <=> 2-Dehydropantoate + NADPH + H+ (R02472, EC 1.1.1.169). Catalysed by 2-dehydropantoate 2-reductase: Dtpsy_2486.
4. New starting compound: L-Aspartate <=> beta-Alanine. L-Aspartate <=> beta-Alanine + CO2 (R00489, EC 4.1.1.11). Catalysed by aspartate 1-decarboxylase: Dtpsy_2817.
5. (R)-Pantoate + beta-Alanine <=> Pantothenate. ATP + (R)-Pantoate + beta-Alanine <=> AMP + Diphosphate + Pantothenate (R02473, EC 6.3.2.1). Catalysed by pantoate--beta-alanine ligase: Dtpsy_2823.

[Pentose phosphate pathway, non-oxidative phase, fructose-6P => ribose-5P (module M00007, complete in this genome)]
1. D-Fructose 6-phosphate + D-Glyceraldehyde 3-phosphate <=> D-Erythrose 4-phosphate + D-Xylulose 5-phosphate (R01067, EC 2.2.1.1). Catalysed by transketolase: Dtpsy_3309.
2. D-Erythrose 4-phosphate + D-Fructose 6-phosphate <=> Sedoheptulose 7-phosphate + D-Glyceraldehyde 3-phosphate. Sedoheptulose 7-phosphate + D-Glyceraldehyde 3-phosphate <=> D-Erythrose 4-phosphate + D-Fructose 6-phosphate (R08575, EC 2.2.1.2). Catalysed by transaldolase: Dtpsy_0674.
3. Sedoheptulose 7-phosphate + D-Glyceraldehyde 3-phosphate <=> D-Ribose 5-phosphate + D-Xylulose 5-phosphate (R01641, EC 2.2.1.1). Catalysed by transketolase: Dtpsy_3309.
4. D-Xylulose 5-phosphate <=> D-Ribulose 5-phosphate. D-Ribulose 5-phosphate <=> D-Xylulose 5-phosphate (R01529, EC 5.1.3.1). Catalysed by ribulose-phosphate 3-epimerase: Dtpsy_0350.
5. D-Ribulose 5-phosphate <=> D-Ribose 5-phosphate. D-Ribose 5-phosphate <=> D-Ribulose 5-phosphate (R01056, EC 5.3.1.6). Catalysed by ribose 5-phosphate isomerase A: Dtpsy_1651.

[Coenzyme A biosynthesis, pantothenate => CoA (module M00120, complete in this genome)]
1. Pantothenate <=> D-4'-Phosphopantothenate. ATP + Pantothenate <=> ADP + D-4'-Phosphopantothenate (R03018, EC 2.7.1.33). Catalysed by type III pantothenate kinase: Dtpsy_0550.
2. D-4'-Phosphopantothenate <=> (R)-4'-Phosphopantothenoyl-L-cysteine. CTP + D-4'-Phosphopantothenate + L-Cysteine <=> CMP + Diphosphate + (R)-4'-Phosphopantothenoyl-L-cysteine (R04231, EC 6.3.2.5). Catalysed by phosphopantothenoylcysteine decarboxylase / phosphopantothenate---cysteine ligase: Dtpsy_0916.
3. (R)-4'-Phosphopantothenoyl-L-cysteine <=> Pantetheine 4'-phosphate. (R)-4'-Phosphopantothenoyl-L-cysteine <=> Pantetheine 4'-phosphate + CO2 (R03269, EC 4.1.1.36). Catalysed by phosphopantothenoylcysteine decarboxylase / phosphopantothenate---cysteine ligase: Dtpsy_0916.
